azospira_genomic (mishakula-group/community_sampling): folate transformations II
Organism: an organism or community that the file does not name
16 reactions and 29 genes.
The model file names no subsystems; reactions are grouped by the subsystem or pathway that their identifiers have in BiGG, VMH, KEGG or MetaCyc, so a group may be only a fragment of its pathway.

1. 5-Methyltetrahydrofolate:L-homocysteine S-methyltransferase, EC 2.1.1.13
   Homocysteine0 [oryzae_c] + 5-Methyltetrahydrofolate0 [oryzae_c] + 0.01 oryzae_METS_oryzae_c upper bound [fraction_reaction] -> L-Methionine0 [oryzae_c] + Tetrahydrofolate0 [oryzae_c]
   Genes: oryzae_NC_016616_1_783475_787059
   KEGG R00946; MetaNetX MNXR101481

2. 5,6,7,8-tetrahydrofolate:NAD+ oxidoreductase, EC 1.5.1.3, 1.5.1.4
   NAD0 [oryzae_c] + Tetrahydrofolate0 [oryzae_c] + 0.01 oryzae_DHFR2i_oryzae_c upper bound [fraction_reaction] <-> H+0 [oryzae_c] + NADH0 [oryzae_c] + Dihydrofolate0 [oryzae_c] + 0.01 oryzae_DHFR2i_oryzae_c lower bound [fraction_reaction]
   Genes: oryzae_NC_016616_1_1011602_1013191 or oryzae_NC_016616_1_1043063_1041465 or oryzae_NC_016616_1_1482893_1484506 or oryzae_NC_016616_1_1565517_1567100 or oryzae_NC_016616_1_1594021_1592408 or oryzae_NC_016616_1_1634315_1632723 or oryzae_NC_016616_1_1991524_1989947 or oryzae_NC_016616_1_2151563_2153128 or oryzae_NC_016616_1_2277405_2275807 or oryzae_NC_016616_1_2293022_2294641 or oryzae_NC_016616_1_2515935_2517545 or oryzae_NC_016616_1_2546241_2547905 or oryzae_NC_016616_1_2575901_2577481 or oryzae_NC_016616_1_2585637_2583976 or oryzae_NC_016616_1_261548_259941 or oryzae_NC_016616_1_2700349_2701947 or oryzae_NC_016616_1_2761531_2759774 or oryzae_NC_016616_1_3323053_3324621 or oryzae_NC_016616_1_3329487_3327883 or oryzae_NC_016616_1_3335511_3337088 or oryzae_NC_016616_1_3386298_3387947 or oryzae_NC_016616_1_3573550_3575187 or oryzae_NC_016616_1_3708806_3710398 or oryzae_NC_016616_1_748511_750118 or oryzae_NC_016616_1_909918_908320
   KEGG R00936; MetaNetX MNXR97402

3. 5,6,7,8-tetrahydrofolate:NADP+ oxidoreductase, EC 1.5.1.3, 1.5.1.4
   NADP0 [oryzae_c] + Tetrahydrofolate0 [oryzae_c] + 0.01 oryzae_DHFR_oryzae_c upper bound [fraction_reaction] <-> H+0 [oryzae_c] + NADPH0 [oryzae_c] + Dihydrofolate0 [oryzae_c] + 0.01 oryzae_DHFR_oryzae_c lower bound [fraction_reaction]
   Genes: oryzae_NC_016616_1_1011602_1013191 or oryzae_NC_016616_1_1043063_1041465 or oryzae_NC_016616_1_1482893_1484506 or oryzae_NC_016616_1_1565517_1567100 or oryzae_NC_016616_1_1594021_1592408 or oryzae_NC_016616_1_1634315_1632723 or oryzae_NC_016616_1_1991524_1989947 or oryzae_NC_016616_1_2151563_2153128 or oryzae_NC_016616_1_2277405_2275807 or oryzae_NC_016616_1_2293022_2294641 or oryzae_NC_016616_1_2515935_2517545 or oryzae_NC_016616_1_2546241_2547905 or oryzae_NC_016616_1_2575901_2577481 or oryzae_NC_016616_1_2585637_2583976 or oryzae_NC_016616_1_261548_259941 or oryzae_NC_016616_1_2700349_2701947 or oryzae_NC_016616_1_2761531_2759774 or oryzae_NC_016616_1_3323053_3324621 or oryzae_NC_016616_1_3329487_3327883 or oryzae_NC_016616_1_3335511_3337088 or oryzae_NC_016616_1_3386298_3387947 or oryzae_NC_016616_1_3573550_3575187 or oryzae_NC_016616_1_3708806_3710398 or oryzae_NC_016616_1_748511_750118 or oryzae_NC_016616_1_909918_908320
   KEGG R00939; MetaNetX MNXR97401

4. dihydrofolate:NAD+ oxidoreductase, EC 1.5.1.3, 1.5.1.4
   NAD0 [oryzae_c] + Dihydrofolate0 [oryzae_c] + 0.01 oryzae_DHFOR_oryzae_c upper bound [fraction_reaction] <-> H+0 [oryzae_c] + NADH0 [oryzae_c] + Folate0 [oryzae_c] + 0.01 oryzae_DHFOR_oryzae_c lower bound [fraction_reaction]
   Genes: oryzae_NC_016616_1_1011602_1013191 or oryzae_NC_016616_1_1043063_1041465 or oryzae_NC_016616_1_1482893_1484506 or oryzae_NC_016616_1_1565517_1567100 or oryzae_NC_016616_1_1594021_1592408 or oryzae_NC_016616_1_1634315_1632723 or oryzae_NC_016616_1_1991524_1989947 or oryzae_NC_016616_1_2151563_2153128 or oryzae_NC_016616_1_2277405_2275807 or oryzae_NC_016616_1_2293022_2294641 or oryzae_NC_016616_1_2515935_2517545 or oryzae_NC_016616_1_2546241_2547905 or oryzae_NC_016616_1_2575901_2577481 or oryzae_NC_016616_1_2585637_2583976 or oryzae_NC_016616_1_261548_259941 or oryzae_NC_016616_1_2700349_2701947 or oryzae_NC_016616_1_2761531_2759774 or oryzae_NC_016616_1_3323053_3324621 or oryzae_NC_016616_1_3329487_3327883 or oryzae_NC_016616_1_3335511_3337088 or oryzae_NC_016616_1_3386298_3387947 or oryzae_NC_016616_1_3573550_3575187 or oryzae_NC_016616_1_3708806_3710398 or oryzae_NC_016616_1_748511_750118 or oryzae_NC_016616_1_909918_908320
   KEGG R02235; MetaNetX MNXR97399

5. dihydrofolate:NADP+ oxidoreductase, EC 1.5.1.3, 1.5.1.4
   H+0 [oryzae_c] + NADPH0 [oryzae_c] + Folate0 [oryzae_c] + 0.01 oryzae_DHFOR2_oryzae_c lower bound [fraction_reaction] -> NADP0 [oryzae_c] + Dihydrofolate0 [oryzae_c]
   Genes: oryzae_NC_016616_1_1011602_1013191 or oryzae_NC_016616_1_1043063_1041465 or oryzae_NC_016616_1_1482893_1484506 or oryzae_NC_016616_1_1565517_1567100 or oryzae_NC_016616_1_1594021_1592408 or oryzae_NC_016616_1_1634315_1632723 or oryzae_NC_016616_1_1991524_1989947 or oryzae_NC_016616_1_2151563_2153128 or oryzae_NC_016616_1_2277405_2275807 or oryzae_NC_016616_1_2293022_2294641 or oryzae_NC_016616_1_2515935_2517545 or oryzae_NC_016616_1_2546241_2547905 or oryzae_NC_016616_1_2575901_2577481 or oryzae_NC_016616_1_2585637_2583976 or oryzae_NC_016616_1_261548_259941 or oryzae_NC_016616_1_2700349_2701947 or oryzae_NC_016616_1_2761531_2759774 or oryzae_NC_016616_1_3323053_3324621 or oryzae_NC_016616_1_3329487_3327883 or oryzae_NC_016616_1_3335511_3337088 or oryzae_NC_016616_1_3386298_3387947 or oryzae_NC_016616_1_3573550_3575187 or oryzae_NC_016616_1_3708806_3710398 or oryzae_NC_016616_1_748511_750118 or oryzae_NC_016616_1_909918_908320
   KEGG R02236; MetaNetX MNXR97400

6. 5,10-methylenetetrahydrofolate:NADP+ oxidoreductase, EC 1.5.1.5
   NADP0 [oryzae_c] + 5-10-Methylenetetrahydrofolate0 [oryzae_c] + 0.01 oryzae_MTHFD_oryzae_c upper bound [fraction_reaction] <-> NADPH0 [oryzae_c] + 5-10-Methenyltetrahydrofolate0 [oryzae_c] + 0.01 oryzae_MTHFD_oryzae_c lower bound [fraction_reaction]
   Genes: NC_016616_1_92490_91645 [oryzae_NC_016616_1_92490_91645]
   KEGG R01220; MetaNetX MNXR101749

7. 5,10-Methenyltetrahydrofolate 5-hydrolase (decyclizing), EC 3.5.4.9
   H2O0 [oryzae_c] + 5-10-Methenyltetrahydrofolate0 [oryzae_c] + 0.01 oryzae_MTHFC_oryzae_c upper bound [fraction_reaction] <-> H+0 [oryzae_c] + 10-Formyltetrahydrofolate0 [oryzae_c] + 0.01 oryzae_MTHFC_oryzae_c lower bound [fraction_reaction]
   Genes: NC_016616_1_92490_91645 [oryzae_NC_016616_1_92490_91645]
   KEGG R01655; MetaNetX MNXR101748

8. TMDSf, EC 2.1.1.45
   5-10-Methylenetetrahydrofolate0 [oryzae_c] + dUMP0 [oryzae_c] + FMNH20 [oryzae_c] + 0.01 oryzae_rxn11007_oryzae_c0_oryzae_c upper bound [fraction_reaction] <-> H+0 [oryzae_c] + FMN0 [oryzae_c] + Tetrahydrofolate0 [oryzae_c] + dTMP0 [oryzae_c] + 0.01 oryzae_rxn11007_oryzae_c0_oryzae_c lower bound [fraction_reaction]
   Genes: oryzae_NC_016616_1_1296649_1297440

9. 5,6,7,8-tetrahydrofolate:NADP+ oxidoreductase, EC 1.5.1.3, 1.5.1.4
   2 H+0 [oryzae_c] + 2 NADPH0 [oryzae_c] + Folate0 [oryzae_c] + 0.01 oryzae_THFOR2_oryzae_c upper bound [fraction_reaction] -> 2 NADP0 [oryzae_c] + Tetrahydrofolate0 [oryzae_c]
   Genes: oryzae_NC_016616_1_1011602_1013191 or oryzae_NC_016616_1_1043063_1041465 or oryzae_NC_016616_1_1482893_1484506 or oryzae_NC_016616_1_1565517_1567100 or oryzae_NC_016616_1_1594021_1592408 or oryzae_NC_016616_1_1634315_1632723 or oryzae_NC_016616_1_1991524_1989947 or oryzae_NC_016616_1_2151563_2153128 or oryzae_NC_016616_1_2277405_2275807 or oryzae_NC_016616_1_2293022_2294641 or oryzae_NC_016616_1_2515935_2517545 or oryzae_NC_016616_1_2546241_2547905 or oryzae_NC_016616_1_2575901_2577481 or oryzae_NC_016616_1_2585637_2583976 or oryzae_NC_016616_1_261548_259941 or oryzae_NC_016616_1_2700349_2701947 or oryzae_NC_016616_1_2761531_2759774 or oryzae_NC_016616_1_3323053_3324621 or oryzae_NC_016616_1_3329487_3327883 or oryzae_NC_016616_1_3335511_3337088 or oryzae_NC_016616_1_3386298_3387947 or oryzae_NC_016616_1_3573550_3575187 or oryzae_NC_016616_1_3708806_3710398 or oryzae_NC_016616_1_748511_750118 or oryzae_NC_016616_1_909918_908320
   KEGG R00940; MetaNetX MNXR104810

10. Formate:tetrahydrofolate ligase (ADP-forming), EC 6.3.4.3
   ATP0 [oryzae_c] + Formate0 [oryzae_c] + Tetrahydrofolate0 [oryzae_c] + 0.01 oryzae_FTHFLi_oryzae_c upper bound [fraction_reaction] -> Phosphate0 [oryzae_c] + ADP0 [oryzae_c] + 10-Formyltetrahydrofolate0 [oryzae_c]
   KEGG R00943; MetaNetX MNXR99672

11. 5,10-Methylenetetrahydrofolate:glycine hydroxymethyltransferase, EC 2.1.2.1
   H2O0 [oryzae_c] + Glycine0 [oryzae_c] + 5-10-Methylenetetrahydrofolate0 [oryzae_c] + 0.01 oryzae_GHMT_oryzae_c upper bound [fraction_reaction] <-> L-Serine0 [oryzae_c] + Tetrahydrofolate0 [oryzae_c] + 0.01 oryzae_GHMT_oryzae_c lower bound [fraction_reaction]
   Genes: oryzae_NC_016616_1_1328632_1329873
   KEGG R00945; MetaNetX MNXR100142

12. 5,10-methylenetetrahydromethanopterin:glycine hydroxymethyltransferase, EC 2.1.2.1
   L-Serine0 + H4MPT0 -> H2O0 + Glycine0 + 5,10-Methylenetetrahydromethanopterin0  (oryzae_c)
   Genes: oryzae_NC_016616_1_1328632_1329873 Closed in the default model.

13. 5,6,7,8-tetrahydrofolate:NAD+ oxidoreductase, EC 1.5.1.3, 1.5.1.4
   2 H+0 [oryzae_c] + 2 NADH0 [oryzae_c] + Folate0 [oryzae_c] + 0.01 oryzae_THFOR1_oryzae_c lower bound [fraction_reaction] -> 2 NAD0 [oryzae_c] + Tetrahydrofolate0 [oryzae_c]
   Genes: oryzae_NC_016616_1_1011602_1013191 or oryzae_NC_016616_1_1043063_1041465 or oryzae_NC_016616_1_1482893_1484506 or oryzae_NC_016616_1_1565517_1567100 or oryzae_NC_016616_1_1594021_1592408 or oryzae_NC_016616_1_1634315_1632723 or oryzae_NC_016616_1_1991524_1989947 or oryzae_NC_016616_1_2151563_2153128 or oryzae_NC_016616_1_2277405_2275807 or oryzae_NC_016616_1_2293022_2294641 or oryzae_NC_016616_1_2515935_2517545 or oryzae_NC_016616_1_2546241_2547905 or oryzae_NC_016616_1_2575901_2577481 or oryzae_NC_016616_1_2585637_2583976 or oryzae_NC_016616_1_261548_259941 or oryzae_NC_016616_1_2700349_2701947 or oryzae_NC_016616_1_2761531_2759774 or oryzae_NC_016616_1_3323053_3324621 or oryzae_NC_016616_1_3329487_3327883 or oryzae_NC_016616_1_3335511_3337088 or oryzae_NC_016616_1_3386298_3387947 or oryzae_NC_016616_1_3573550_3575187 or oryzae_NC_016616_1_3708806_3710398 or oryzae_NC_016616_1_748511_750118 or oryzae_NC_016616_1_909918_908320
   KEGG R00937; MetaNetX MNXR104809

14. 5,10-Methylenetetrahydrofolate:dUMP C-methyltransferase, EC 2.1.1.45
   5-10-Methylenetetrahydrofolate0 [oryzae_c] + dUMP0 [oryzae_c] + 0.01 oryzae_TMDS_oryzae_c upper bound [fraction_reaction] -> Dihydrofolate0 [oryzae_c] + dTMP0 [oryzae_c]
   Genes: oryzae_NC_016616_1_1296649_1297440
   KEGG R02101; MetaNetX MNXR104889

15. 5-Formyltetrahydrofolate cyclo-ligase (ADP-forming), EC 6.3.3.2
   ATP0 [oryzae_c] + 5-Formyltetrahydrofolate0 [oryzae_c] + 0.01 oryzae_FTCL_oryzae_c upper bound [fraction_reaction] -> Phosphate0 [oryzae_c] + ADP0 [oryzae_c] + 5-10-Methenyltetrahydrofolate0 [oryzae_c]
   KEGG R02301; MetaNetX MNXR99668

16. 5-methyltetrahydropteroyltri-L-glutamate:L-selenohomocysteine Se-methyltransferase, EC 2.1.1.13
   5-Methyltetrahydropteroyltri-L-glutamate0 [oryzae_c] + Selenohomocysteine0 [oryzae_c] + 0.01 oryzae_rxn16206_oryzae_c0_oryzae_c upper bound [fraction_reaction] <-> Tetrahydropteroyltri-L-glutamate0 [oryzae_c] + Selenomethionine0 [oryzae_c] + 0.01 oryzae_rxn16206_oryzae_c0_oryzae_c lower bound [fraction_reaction]
   Genes: oryzae_NC_016616_1_783475_787059

Genes: oryzae_NC_016616_1_1011602_1013191, oryzae_NC_016616_1_1043063_1041465, oryzae_NC_016616_1_1482893_1484506, oryzae_NC_016616_1_1565517_1567100, oryzae_NC_016616_1_1594021_1592408, oryzae_NC_016616_1_1634315_1632723, oryzae_NC_016616_1_1991524_1989947, oryzae_NC_016616_1_2151563_2153128, oryzae_NC_016616_1_2277405_2275807, oryzae_NC_016616_1_2293022_2294641, oryzae_NC_016616_1_2515935_2517545, oryzae_NC_016616_1_2546241_2547905, oryzae_NC_016616_1_2575901_2577481, oryzae_NC_016616_1_2585637_2583976, oryzae_NC_016616_1_261548_259941, oryzae_NC_016616_1_2700349_2701947, oryzae_NC_016616_1_2761531_2759774, oryzae_NC_016616_1_3323053_3324621, oryzae_NC_016616_1_3329487_3327883, oryzae_NC_016616_1_3335511_3337088, oryzae_NC_016616_1_3386298_3387947, oryzae_NC_016616_1_3573550_3575187, oryzae_NC_016616_1_3708806_3710398, oryzae_NC_016616_1_748511_750118, oryzae_NC_016616_1_909918_908320, oryzae_NC_016616_1_1328632_1329873, oryzae_NC_016616_1_783475_787059, NC_016616_1_92490_91645, oryzae_NC_016616_1_1296649_1297440